Styrene degradation in Mycoplasma hyorhinis (strain HUB-1)
Subsystem of Path2Models BMID000000141002, a genome-scale metabolic model of Mycoplasma hyorhinis (strain HUB-1). It holds 1 reaction and 1 gene.
The model assigns no subsystems; reactions are grouped by the KEGG pathway of their KEGG reaction, so a group may be only a fragment of its pathway. Arrows are two-way because the pipeline did not curate directions.

reaction | equation | compartment | EC | gene rule | PMID
MNXR55043_i: R05551 | H2O + acrylamide <=> acrylate + NH4(+) | intracellular | 3.5.1.4, 3.5.1.49 | MetaCyc_GHIP_582_MONOMER | -